Nucleotide Metabolism in an organism or community that the file does not name
Subsystem of SRR9206259.asm1 (Gibbons-Lab/2021_microbiome_course_data), a genome-scale metabolic model of an organism or community that the file does not name. It holds 46 reactions and 18 genes.
The model file names no subsystems; reactions are grouped by the subsystem or pathway that their identifiers have in BiGG, VMH, KEGG or MetaCyc, so a group may be only a fragment of its pathway.

1. Adenylate kinase (Inorganic triphosphate), EC 2.7.4.3
   AMP + Inorganic triphosphate <=> ADP + Diphosphate  (cytosol)
   Genes: k141_64_351

2. Adenylate kinase (Inorganic triphosphate)
   AMP + Inorganic triphosphate <=> ADP + Diphosphate  (cytosol)
   Genes: k141_64_351

3. NCAIR synthetase and NCAIR mutase
   5-amino-1-(5-phospho-D-ribosyl)imidazole + ATP + Bicarbonate => 5-amino-1-(5-phospho-D-ribosyl)imidazole-4-carboxylate + ADP + H+ + Phosphate  (cytosol)
   Genes: k141_25_13 and k141_25_14

4. Aspartate carbamoyltransferase
   L-Aspartate + Carbamoyl phosphate => N-Carbamoyl-L-aspartate + H+ + Phosphate  (cytosol)
   Genes: k141_0_3

5. DTTP cytidine 5'-phosphotransferase
   Cytidine + DTTP <=> CMP + DTDP + H+  (cytosol)
   Genes: k141_36_20

6. CMP deaminase, EC 3.5.4.12
   CMP + H2O + H+ => Ammonium + UMP  (cytosol)
   Genes: k141_48_58

7. CTP synthase  NH3, EC 6.3.4.2
   ATP + Ammonium + UTP => ADP + CTP + 2 H+ + Phosphate  (cytosol)
   Genes: k141_29_67

8. Cytidine kinase (ATP)
   ATP + Cytidine => ADP + CMP + H+  (cytosol)
   Genes: k141_36_20

9. Cytidine kinase (GTP)
   Cytidine + GTP => CMP + GDP + H+  (cytosol)
   Genes: k141_36_20

10. Cytidylate kinase (dCMP,dGTP)
   Cytidine + DGTP <=> CMP + DGDP + H+  (cytosol)
   Genes: k141_36_20

11. DATP cytidine 5'-phosphotransferase
   Cytidine + DATP => CMP + DADP + H+  (cytosol)
   Genes: k141_36_20

12. Deoxyadenosine kinase
   ATP + Deoxyadenosine => ADP + DAMP + H+  (cytosol)
   Genes: k141_29_38

13. DATP uridine 5'-phosphotransferase
   DATP + Uridine => DADP + UMP + H+  (cytosol)
   Genes: k141_36_20

14. DCTP cytidine 5'-phosphotransferase
   Cytidine + DCTP => CMP + DCDP + H+  (cytosol)
   Genes: k141_36_20

15. ATP deoxyguanosine 5'-phosphotransferase
   ATP + Deoxyguanosine => ADP + DGMP + H+  (cytosol)
   Genes: k141_29_38

16. DGTP uridine 5'-phosphotransferase
   DGTP + Uridine => DGDP + UMP + H+  (cytosol)
   Genes: k141_36_20

17. Dihydoorotic acid dehydrogenase NAD
   (S)-Dihydroorotate + NAD+ => H+ + NADH + Orotate  (cytosol)
   Genes: k141_0_150 or (k141_0_8 and k141_0_9)

18. DTTP uridine 5'-phosphotransferase
   DTTP + Uridine => DTDP + UMP + H+  (cytosol)
   Genes: k141_36_20

19. DUTP cytidine 5'-phosphotransferase
   Cytidine + DUTP => CMP + DUDP + H+  (cytosol)
   Genes: k141_36_20

20. DUTP uridine 5'-phosphotransferase
   DUTP + Uridine => DUDP + UMP + H+  (cytosol)
   Genes: k141_36_20

21. Glutamyl-tRNA synthetase
   ATP + L-Glutamate + TRNA (Glu) => AMP + L-Glutamyl-tRNA(Glu) + Diphosphate  (cytosol)
   Genes: k141_50_4

22. 5-Methylcytosine aminohydrolase, EC 3.5.4.1
   5-Methylcytosine + H2O + H+ => Ammonium + Thymine  (cytosol)
   Genes: k141_55_35

23. Nucleoside triphosphate pyrophosphorylase (ditp)
   DITP(4-) + H2O => DIMP C10H12N4O7P + Diphosphate + H+  (cytosol)
   Genes: k141_40_89

24. Nucleoside triphosphate pyrophosphorylase (xtp)
   H2O + XTP => Diphosphate + Xanthosine 5'-phosphate + H+  (cytosol)
   Genes: k141_40_89

25. Nucleoside triphosphate pyrophosphorylase (dgtp)
   DGTP + H2O => DGMP + Diphosphate + H+  (cytosol)
   Genes: k141_40_89

26. Nucleoside triphosphate pyrophosphorylase (gtp)
   GTP + H2O => GMP + Diphosphate + H+  (cytosol)
   Genes: k141_40_89

27. Nucleoside triphosphate pyrophosphorylase (utp)
   H2O + UTP => Diphosphate + UMP + H+  (cytosol)
   Genes: k141_40_89

28. Nucleoside triphosphate pyrophosphorylase (itp)
   H2O + ITP => IMP + Diphosphate + H+  (cytosol)
   Genes: k141_40_89

29. Purine-nucleoside phosphorylase (Adenosine)
   Adenosine + Phosphate <=> Adenine + Alpha-D-Ribose 1-phosphate  (cytosol)
   Genes: k141_59_23

30. Purine-nucleoside phosphorylase (Deoxyadenosine)
   Deoxyadenosine + Phosphate <=> 2-Deoxy-D-ribose 1-phosphate + Adenine  (cytosol)
   Genes: k141_59_23

31. Deoxyuridine phosphorylase
   Deoxyuridine + Phosphate <=> 2-Deoxy-D-ribose 1-phosphate + Uracil  (cytosol)
   Genes: k141_59_23

32. Purine-nucleoside phosphorylase (Deoxyguanosine)
   Deoxyguanosine + Phosphate <=> 2-Deoxy-D-ribose 1-phosphate + Guanine  (cytosol)
   Genes: k141_59_23

33. Purine-nucleoside phosphorylase (Deoxyinosine)
   Deoxyinosine + Phosphate <=> 2-Deoxy-D-ribose 1-phosphate + Hypoxanthine  (cytosol)
   Genes: k141_59_23

34. Purine-nucleoside phosphorylase (Inosine)
   Inosine + Phosphate <=> Hypoxanthine + Alpha-D-Ribose 1-phosphate  (cytosol)
   Genes: k141_59_23

35. Purine-nucleoside phosphorylase (Xanthosine)
   Phosphate + Xanthosine <=> Alpha-D-Ribose 1-phosphate + Xanthine  (cytosol)
   Genes: k141_59_23

36. Purine-nucleoside phosphorylase (Guanosine)
   Guanosine + Phosphate => Guanine + Alpha-D-Ribose 1-phosphate  (cytosol)
   Genes: k141_59_23

37. Thymidine kinase (ATP:thymidine)
   ATP + Thymidine => ADP + DTMP + H+  (cytosol)
   Genes: k141_64_98

38. UTP cytidine 5'-phosphotransferase
   Cytidine + UTP => CMP + UDP + H+  (cytosol)
   Genes: k141_36_20

39. DCTP uridine 5'-phosphotransferase
   DCTP + Uridine => DCDP + UMP + H+  (cytosol)
   Genes: k141_36_20

40. UTP uridine 5'-phosphotransferase
   Uridine + UTP => UDP + UMP + H+  (cytosol)
   Genes: k141_36_20

41. Uridine kinase (ATP:Uridine)
   ATP + Uridine => ADP + UMP + H+  (cytosol)
   Genes: k141_36_20

42. Uridine kinase (GTP:Uridine)
   GTP + Uridine => GDP + UMP + H+  (cytosol)
   Genes: k141_36_20

43. Uridine kinase (ITP:Uridine)
   ITP + Uridine => IDP + UMP + H+  (cytosol)
   Genes: k141_36_20

44. ITP cytidine 5'-phosphotransferase
   Cytidine + ITP => CMP + IDP + H+  (cytosol)
   Genes: k141_64_43

45. Deoxyuridine kinase (ATP:Deoxyuridine)
   ATP + Deoxyuridine => ADP + DUMP + H+  (cytosol)
   Genes: k141_64_98

46. 5'-nucleotidase (dUMP)
   DUMP + H2O => Deoxyuridine + Phosphate  (cytosol)
   Genes: k141_64_344 or k141_64_98

Genes: k141_64_351, k141_25_13, k141_25_14, k141_0_3, k141_36_20, k141_48_58, k141_29_67, k141_29_38, k141_0_150, k141_0_8, k141_0_9, k141_64_98, k141_59_23, k141_50_4, k141_55_35, k141_64_344, k141_40_89, k141_64_43